One subsystem of MegaModel for ASV01569 from 3 GCFs (ModelSEED/ProjectNotebooks), a genome-scale metabolic model of Lactobacillus ultunensis DSM 16047: 3 reactions and 5 genes.
The model file names no subsystems; reactions are grouped by the subsystem or pathway that their identifiers have in BiGG, VMH, KEGG or MetaCyc, so a group may be only a fragment of its pathway.

reaction | equation | compartment | EC | gene rule | PMID
Phosphoribosylpyrophosphate Synthetase | ATP + alpha-D-Ribose 5-phosphate <-> AMP + H+ + 5-Phospho-alpha-D-ribose 1-diphosphate | cytosol | 2.7.6.1 | 525365.3.peg.1677 and 525365.3.peg.1980 | -
formimidoylglutamase | N-Formimidoyl-L-glutamate + H2O + H+ -> Formamide + L-glutamate | cytosol | 3.5.3.8 | LAC30SC_RS08200 | -
Histidine Decarboxylase | H+ + L-histidine -> Histamine + CO2 | cytosol | 4.1.1.22, 4.1.1.28 | LAC30SC_RS05805 or WP_013641964.1 | -

Genes: 525365.3.peg.1677, 525365.3.peg.1980, LAC30SC_RS08200, LAC30SC_RS05805, WP_013641964.1

Subsystem: Histidine metabolism